Phosphatidylcholine Biosynthesis PC(16:0/18:3(6Z,9Z,12Z)) (SMP0070072, PW071088)

Organism: Mus musculus
Category: Metabolite Pathway / Metabolic
Propagated by homology from PW015183

Summary:
Phosphatidylcholines (PC) are a class of phospholipids that incorporate a phosphocholine headgroup into a diacylglycerol backbone. They are the most abundant phospholipid in eukaryotic cell membranes and has both structural and signalling roles. In eukaryotes, there exist two phosphatidylcholine biosynthesis pathways: the Kennedy pathway and the methylation pathway. The Kennedy pathway begins with the direct phosphorylation of free choline into phosphocholine followed by conversion into CDP-choline and subsequently phosphatidylcholine. It is the major synthesis route in animals. The methylation pathway involves the 3 successive methylations of phosphatidylethanolamine to form phosphatidylcholine. The first reaction of the Kennedy pathway involves the cytosol-localized enzyme choline/ethanolamine kinase catalyzing the conversion of choline into phosphocholine. Second, choline-phosphate cytidylyltransferase, localized to the endoplasmic reticulum membrane, catalyzes the conversion of phosphocholine to CDP-choline. Last, choline/ethanolaminephosphotransferase catalyzes phosphatidylcholine biosynthesis from CDP-choline. It requires either magnesium or manganese ions as cofactors. A parallel Kennedy pathway forms phosphatidylethanolamine from ethanolamine - the only difference being a different enzyme, ethanolamine-phosphate cytidylyltransferase, catalyzing the second step. Phosphatidylethanolamine is also synthesized from phosphatidylserine in the mitochondrial membrane by phosphatidylserine decarboxylase. Phosphatidylethanolamine funnels into the methylation pathway in which phosphatidylethanolamine N-methyltransferase (PEMT) then catalyzes three sequential N-methylation steps to convert phosphatidylethanolamine to phosphatidylcholine. PEMT uses S-adenosyl-L-methionine as a methyl donor.

Proteins:
Choline-phosphate cytidylyltransferase A (Pcyt1a, P49586); Ethanolamine-phosphate cytidylyltransferase (Pcyt2, Q922E4); Choline kinase alpha (Chka, O54804); Choline/ethanolaminephosphotransferase 1 (Cept1, Q8BGS7); Phosphatidylethanolamine N-methyltransferase (Pemt, Q61907); Phosphatidylserine decarboxylase proenzyme, mitochondrial (Pisd, Q8BSF4)

Metabolites:
Adenosine diphosphate; Adenosine triphosphate; CDP-Choline; CDP-Ethanolamine; Carbon dioxide; Choline; Cytidine monophosphate; Cytidine triphosphate; DG(16:0/18:3(6Z,9Z,12Z)/0:0); Ethanolamine; Hydrogen Ion; O-Phosphoethanolamine; PC(16:0/18:3(6Z,9Z,12Z)); PE(16:0/18:3(6Z,9Z,12Z)); PE-NMe(16:0/18:3(6Z,9Z,12Z)); PE-NMe2(16:0/18:3(6Z,9Z,12Z)); PS(16:0/18:3(6Z,9Z,12Z)); Phosphorylcholine; Pyrophosphate; S-Adenosylhomocysteine; S-Adenosylmethionine

Reactions:
1. Ethanolamine + Adenosine triphosphate => Adenosine diphosphate + Hydrogen Ion + O-Phosphoethanolamine; catalyst: Choline kinase alpha (Chka); EC 2.7.1.82
2. Cytidine triphosphate + O-Phosphoethanolamine => CDP-Ethanolamine + Pyrophosphate; catalyst: Ethanolamine-phosphate cytidylyltransferase (Pcyt2); EC 2.7.7.14
3. CDP-Ethanolamine + DG(16:0/18:3(6Z,9Z,12Z)/0:0) => Cytidine monophosphate + PE(16:0/18:3(6Z,9Z,12Z)); catalyst: Choline/ethanolaminephosphotransferase 1 (Cept1)
4. Transport: PE(16:0/18:3(6Z,9Z,12Z)) [Endoplasmic Reticulum Membrane] => PE(16:0/18:3(6Z,9Z,12Z)) [Mitochondrial membrane]
5. Transport: PE(16:0/18:3(6Z,9Z,12Z)) [Mitochondrial Inner Membrane] => PE(16:0/18:3(6Z,9Z,12Z)) [Mitochondrial membrane]
6. S-Adenosylmethionine + PE(16:0/18:3(6Z,9Z,12Z)) => S-Adenosylhomocysteine + PE-NMe(16:0/18:3(6Z,9Z,12Z)); catalyst: Phosphatidylethanolamine N-methyltransferase (Pemt)
7. S-Adenosylmethionine + PE-NMe(16:0/18:3(6Z,9Z,12Z)) => S-Adenosylhomocysteine + PE-NMe2(16:0/18:3(6Z,9Z,12Z)); catalyst: Phosphatidylethanolamine N-methyltransferase (Pemt); EC 2.1.1.71
8. PE-NMe2(16:0/18:3(6Z,9Z,12Z)) + S-Adenosylmethionine => S-Adenosylhomocysteine + PC(16:0/18:3(6Z,9Z,12Z)); catalyst: Phosphatidylethanolamine N-methyltransferase (Pemt); EC 2.1.1.71
9. Transport: PC(16:0/18:3(6Z,9Z,12Z)) [Endoplasmic Reticulum Membrane] => PC(16:0/18:3(6Z,9Z,12Z)) [Mitochondrial membrane]
10. Choline + Adenosine triphosphate => Adenosine diphosphate + Phosphorylcholine; catalyst: Choline kinase alpha (Chka)
11. Cytidine triphosphate + Phosphorylcholine => CDP-Choline + Pyrophosphate; catalyst: Choline-phosphate cytidylyltransferase A (Pcyt1a); EC 2.7.7.15
12. DG(16:0/18:3(6Z,9Z,12Z)/0:0) + CDP-Choline => Cytidine monophosphate + Hydrogen Ion + PC(16:0/18:3(6Z,9Z,12Z)); catalyst: Choline/ethanolaminephosphotransferase 1 (Cept1)
13. PS(16:0/18:3(6Z,9Z,12Z)) => Carbon dioxide + PE(16:0/18:3(6Z,9Z,12Z)); catalyst: Phosphatidylserine decarboxylase proenzyme, mitochondrial (Pisd)

References:
PMID 15489334, PMID 21183079, PMID 19468303, PMID 15161093, PMID 12693553